Flavobacterium_sp_S21_bc17_testmultiplegenomes (TheMEMOLab/SalmonMicrobialGenomeAtlas_SMGA), a genome-scale metabolic model of an organism or community that the file does not name: subsystems with one or two reactions
The model file names no subsystems; reactions are grouped by the subsystem or pathway that their identifiers have in BiGG, VMH, KEGG or MetaCyc, so a group may be only a fragment of its pathway.

(aminomethyl)phosphonate degradation
1. diphosphate phosphohydrolase (R_rxn00001), EC 3.6.1.1
   H2O + Diphosphate => H+ + 2 Phosphate  (cytosol)
   Genes: Flavobacterium_sp._S21_bc17__testmultiplegenomes.RAST.CDS.253

iron reduction and absorption
1. Fe2 plus NAD plus oxidoreductase (R_rxn00068), EC 1.16.1.7
   H+ + NAD+ + 2 Fe2+ <=> NADH + 2 Iron (Fe3+)  (cytosol)
   Genes: unknown gene

pyruvate fermentation to acetate and lactate I
1. pyruvate NAD plus 2 oxidoreductase CoA acetylating (R_rxn00154), EC 1.2.1.-, 1.2.1.M10, 1.2.4.1
   Pyruvate + NAD+ + CoA => CO2 + NADH + Acetyl-CoA  (cytosol)
   Genes: Flavobacterium_sp._S21_bc17__testmultiplegenomes.RAST.CDS.328 or (Flavobacterium_sp._S21_bc17__testmultiplegenomes.RAST.CDS.2687 or Flavobacterium_sp._S21_bc17__testmultiplegenomes.RAST.CDS.2259) or Flavobacterium_sp._S21_bc17__testmultiplegenomes.RAST.CDS.250 or Flavobacterium_sp._S21_bc17__testmultiplegenomes.RAST.CDS.327

Taurine and hypotaurine metabolism
1. acetyl CoA phosphate acetyltransferase (R_rxn00173), EC 2.3.1.8
   Phosphate + Acetyl-CoA <=> CoA + Acetyl phosphate  (cytosol)
   Genes: Flavobacterium_sp._S21_bc17__testmultiplegenomes.RAST.CDS.2505
2. ATP acetate phosphotransferase (R_rxn00225), EC 2.7.2.1, 2.7.2.15
   ATP + Acetate <=> ADP + Acetyl phosphate  (cytosol)
   Genes: Flavobacterium_sp._S21_bc17__testmultiplegenomes.RAST.CDS.2504

superoxide radicals degradation
1. superoxide superoxide oxidoreductase (R_rxn00206), EC 1.15.1.1
   O2 + Hydrogen peroxide => 2 H+ + 2 Superoxide anion  (cytosol)
   Genes: (Flavobacterium_sp._S21_bc17__testmultiplegenomes.RAST.CDS.3523 or Flavobacterium_sp._S21_bc17__testmultiplegenomes.RAST.CDS.2560) or Flavobacterium_sp._S21_bc17__testmultiplegenomes.RAST.CDS.1000

Galactose metabolism
1. UDP glucose 4 epimerase (R_rxn00214), EC 5.1.3.2
   UDPglucose <=> UDPgalactose  (cytosol)
   Genes: Flavobacterium_sp._S21_bc17__testmultiplegenomes.RAST.CDS.456 or Flavobacterium_sp._S21_bc17__testmultiplegenomes.RAST.CDS.3191 or Flavobacterium_sp._S21_bc17__testmultiplegenomes.RAST.CDS.457 or Flavobacterium_sp._S21_bc17__testmultiplegenomes.RAST.CDS.440 or Flavobacterium_sp._S21_bc17__testmultiplegenomes.RAST.CDS.459
2. ATP D tagatose 6 phosphate 1 phosphotransferase (R_rxn02314), EC 2.7.1.11, 2.7.1.144, 2.7.1.56
   ATP + D-Tagatose 6-phosphate <=> H+ + ADP + D-Tagatose 1,6-biphosphate  (cytosol)
   Genes: Flavobacterium_sp._S21_bc17__testmultiplegenomes.RAST.CDS.1189

D-Alanine metabolism
1. alanine racemase (R_rxn00283), EC 5.1.1.1
   L-Alanine <=> D-Alanine  (cytosol)
   Genes: Flavobacterium_sp._S21_bc17__testmultiplegenomes.RAST.CDS.2246 or Flavobacterium_sp._S21_bc17__testmultiplegenomes.RAST.CDS.57 or Flavobacterium_sp._S21_bc17__testmultiplegenomes.RAST.CDS.2247 or Flavobacterium_sp._S21_bc17__testmultiplegenomes.RAST.CDS.58
2. D alanine D alanine ligase ADP forming (R_rxn00851), EC 6.3.2.4
   ATP + 2 D-Alanine => H+ + ADP + Phosphate + D-Alanyl-D-alanine  (cytosol)
   Genes: Flavobacterium_sp._S21_bc17__testmultiplegenomes.RAST.CDS.1254

Synthesis and degradation of ketone bodies
1. S 3 hydroxy 3 methylglutaryl CoA acetoacetate lyase acetyl CoA forming (R_rxn00991), EC 4.1.3.4
   Hydroxymethylglutaryl CoA <=> Acetyl-CoA + Acetoacetate  (cytosol)
   Genes: Flavobacterium_sp._S21_bc17__testmultiplegenomes.RAST.CDS.950
2. succinyl CoA acetoacetate CoA transferase (R_rxn00290), EC 2.8.3.5
   Succinyl-CoA + Acetoacetate <=> Acetoacetyl-CoA + Succinate  (cytosol)
   Genes: Flavobacterium_sp._S21_bc17__testmultiplegenomes.RAST.CDS.3819 or Flavobacterium_sp._S21_bc17__testmultiplegenomes.RAST.CDS.3820

trehalose biosynthesis I
1. UDP glucose D glucose 6 phosphate 1 alpha D glucosyltransferase (R_rxn00605), EC 2.4.1.15
   UDPglucose + D-Glucose 6-phosphate <=> UDP + Alpha,alpha'-Trehalose 6-phosphate  (cytosol)
   Genes: Flavobacterium_sp._S21_bc17__testmultiplegenomes.RAST.CDS.2299

Carbon fixation in photosynthetic organisms
1. D Fructose 6 phosphate D glyceraldehyde 3 phosphate glycolaldehyde transferase (R_rxn00785), EC 2.2.1.1
   D-Fructose 6-phosphate + Glyceraldehyde 3-phosphate <=> D-Erythrose 4-phosphate + D-Xylulose 5-phosphate  (cytosol)
   Genes: (Flavobacterium_sp._S21_bc17__testmultiplegenomes.RAST.CDS.770 or Flavobacterium_sp._S21_bc17__testmultiplegenomes.RAST.CDS.771) or Flavobacterium_sp._S21_bc17__testmultiplegenomes.RAST.CDS.772
2. Sedoheptulose 1 7 bisphosphate D glyceraldehyde 3 phosphate lyase (R_rxn01334), EC 4.1.2.-, 4.1.2.13
   Sedoheptulose 1,7-bisphosphate <=> Dihydroxyacetone phosphate + D-Erythrose 4-phosphate  (cytosol)
   Genes: Flavobacterium_sp._S21_bc17__testmultiplegenomes.RAST.CDS.235 or (Flavobacterium_sp._S21_bc17__testmultiplegenomes.RAST.CDS.1524 or Flavobacterium_sp._S21_bc17__testmultiplegenomes.RAST.CDS.1469)

Butanoate metabolism
1. Acetoacetate CoA ligase AMP forming (R_rxn00988), EC 6.2.1.16
   ATP + CoA + Acetoacetate => H+ + Diphosphate + AMP + Acetoacetyl-CoA  (cytosol)
   Genes: Flavobacterium_sp._S21_bc17__testmultiplegenomes.RAST.CDS.1009 or Flavobacterium_sp._S21_bc17__testmultiplegenomes.RAST.CDS.793
2. R03544 (R_rxn02527), EC 1.1.1.-
   H+ + NADH + Butanal => NAD+ + Butanol  (cytosol)
   Genes: Flavobacterium_sp._S21_bc17__testmultiplegenomes.RAST.CDS.3579

superpathway of (Kdo)2-lipid A biosynthesis
1. D arabinose 5 phosphate aldose ketose isomerase (R_rxn01117), EC 5.3.1.13
   D-Arabinose 5-phosphate <=> D-Ribulose 5-phosphate  (cytosol)
   Genes: Flavobacterium_sp._S21_bc17__testmultiplegenomes.RAST.CDS.562

Flavonoid biosynthesis
1. Malonyl CoA 4 Coumaroyl CoA malonyltransferasecyclizing (R_rxn01179), EC 2.3.1.74
   3 H+ + 3 Malonyl CoA + P coumaroyl CoA => 3 CO2 + 4 CoA + ilprpl  (cytosol)
   Genes: Flavobacterium_sp._S21_bc17__testmultiplegenomes.RAST.CDS.1853

sedoheptulose bisphosphate bypass
1. ATP Sedoheptulose 7 phosphate 1 phosphotransferase (R_rxn01343), EC 2.7.1.11
   ATP + Sedoheptulose 7-phosphate => H+ + ADP + Sedoheptulose 1,7-bisphosphate  (cytosol)
   Genes: Flavobacterium_sp._S21_bc17__testmultiplegenomes.RAST.CDS.1189

Benzoate degradation
1. S 3 Hydroxybutanoyl CoA NADP plus oxidoreductase (R_rxn01452), EC 1.1.1.157
   H+ + NADPH + Acetoacetyl-CoA => NADP+ + (S)-3-Hydroxybutanoyl-CoA  (cytosol)
   Genes: Flavobacterium_sp._S21_bc17__testmultiplegenomes.RAST.CDS.2333 or Flavobacterium_sp._S21_bc17__testmultiplegenomes.RAST.CDS.2431 or Flavobacterium_sp._S21_bc17__testmultiplegenomes.RAST.CDS.2307
2. Succinyl CoA 3 oxoadipate CoA transferase (R_rxn02143), EC 2.8.3.6
   5 H+ + Succinyl-CoA + 3-Oxoadipate <=> Succinate + 3-Oxoadipyl-CoA  (cytosol)
   Genes: Flavobacterium_sp._S21_bc17__testmultiplegenomes.RAST.CDS.3819 or Flavobacterium_sp._S21_bc17__testmultiplegenomes.RAST.CDS.3820

L-lysine biosynthesis I
1. L Aspartate 4 semialdehyde hydro lyase adding pyruvate and cyclizing (R_rxn01644), EC 4.2.1.52
   Pyruvate + L-Aspartate 4-semialdehyde => 2 H2O + H+ + 2,3-Dihydrodipicolinate  (cytosol)
   Genes: Flavobacterium_sp._S21_bc17__testmultiplegenomes.RAST.CDS.2455

phenylmercury acetate degradation
1. Hg NADP plus oxidoreductase (R_rxn02021), EC 1.16.1.1
   NADP+ + hg <=> H+ + NADPH + Mercury charged 2  (cytosol)
   Genes: Flavobacterium_sp._S21_bc17__testmultiplegenomes.RAST.CDS.1086

Aminobenzoate degradation
1. 4 Nitrophenyl phosphate phosphohydrolase (R_rxn02166), EC 3.1.3.1, 3.1.3.2, 3.1.3.41
   H2O + 4-nitrophenyl phosphate(2-) => Phosphate + 4-Nitrophenol  (cytosol)
   Genes: Flavobacterium_sp._S21_bc17__testmultiplegenomes.RAST.CDS.616 or Flavobacterium_sp._S21_bc17__testmultiplegenomes.RAST.CDS.1657 or Flavobacterium_sp._S21_bc17__testmultiplegenomes.RAST.CDS.1156 or Flavobacterium_sp._S21_bc17__testmultiplegenomes.RAST.CDS.1266 or Flavobacterium_sp._S21_bc17__testmultiplegenomes.RAST.CDS.903
2. Acylamide aminohydrolase (R_rxn03869), EC 3.5.1.4
   H2O + bzam => Ammonium + Benzoate  (cytosol)
   Genes: Flavobacterium_sp._S21_bc17__testmultiplegenomes.RAST.CDS.1267 or Flavobacterium_sp._S21_bc17__testmultiplegenomes.RAST.CDS.3481

Cyanoamino acid metabolism
1. 5 Glutamyl peptide amino acid 5 glutamyltransferase (R_rxn02791), EC 2.3.2.2
   L-Glutamate + L-3-Cyanoalanine <=> H2O + Gamma-Glutamyl-beta-cyanoalanine  (cytosol)
   Genes: Flavobacterium_sp._S21_bc17__testmultiplegenomes.RAST.CDS.1963

Styrene degradation
1. R05551 (R_rxn03839), EC 3.5.1.4
   H2O + Acrylamide => Ammonium + Acrylic acid  (cytosol)
   Genes: Flavobacterium_sp._S21_bc17__testmultiplegenomes.RAST.CDS.3481 or Flavobacterium_sp._S21_bc17__testmultiplegenomes.RAST.CDS.1267

rubber biosynthesis
1. Farnesyl diphosphate Isopentenyl diphosphate farnesyl cistransferase (R_rxn03843), EC 2.5.1.-
   Isopentenyl diphosphate + Farnesyl diphosphate => H+ + Diphosphate + Trans,trans,cis-Geranylgeranyl diphosphate  (cytosol)
   Genes: Flavobacterium_sp._S21_bc17__testmultiplegenomes.RAST.CDS.3240

superpathway of purine nucleotides de novo biosynthesis II
1. glycinamide ribonucleotide transformylase (R_rxn04783), EC 2.1.2.-
   ATP + Formate + N1-(5-Phospho-D-ribosyl)glycinamide => H+ + ADP + Phosphate + N2-Formyl-N1-(5-phospho-D-ribosyl)glycinamide  (cytosol)
   Genes: Flavobacterium_sp._S21_bc17__testmultiplegenomes.RAST.CDS.3182

adenosylcobalamin biosynthesis II (aerobic)
1. S adenosyl L methionine uroporphyrinogen III C methyltransferase (R_rxn05005), EC 2.1.1.107
   S-Adenosyl-L-methionine + Uroporphyrinogen III <=> H+ + S-Adenosyl-L-homocysteine + pre1  (cytosol)
   Genes: Flavobacterium_sp._S21_bc17__testmultiplegenomes.RAST.CDS.274 or Flavobacterium_sp._S21_bc17__testmultiplegenomes.RAST.CDS.1031
2. S adenosyl L methionine precorrin 1 C methyltransferase (R_rxn05006), EC 2.1.1.107
   S-Adenosyl-L-methionine + pre1 <=> S-Adenosyl-L-homocysteine + Dihydrosirohydrochlorin  (cytosol)
   Genes: Flavobacterium_sp._S21_bc17__testmultiplegenomes.RAST.CDS.1031 or Flavobacterium_sp._S21_bc17__testmultiplegenomes.RAST.CDS.274

Sulfur metabolism
1. adenosine 3 5 bisphosphate sulfite oxidized thioredoxin oxidoreductase 3 phosphoadenosine 5 phosphosulfate forming (R_rxn05239), EC 1.8.4.8
   Reduced thioredoxin + 3'-Phosphoadenylyl sulfate => H+ + Adenosine 3',5'-bisphosphate + Oxidized thioredoxin + Sulfite  (cytosol)
   Genes: Flavobacterium_sp._S21_bc17__testmultiplegenomes.RAST.CDS.268 or (Flavobacterium_sp._S21_bc17__testmultiplegenomes.RAST.CDS.3372 or Flavobacterium_sp._S21_bc17__testmultiplegenomes.RAST.CDS.124 or Flavobacterium_sp._S21_bc17__testmultiplegenomes.RAST.CDS.2361 or Flavobacterium_sp._S21_bc17__testmultiplegenomes.RAST.CDS.2284)

glycerol degradation I
1. RXN0 1683cemaizeexpGLYCEROL (R_rxn05581)
   Glycerol [cytosol] <=> Glycerol [extracellular space]
   Genes: Flavobacterium_sp._S21_bc17__testmultiplegenomes.RAST.CDS.3083

long-chain fatty acid activation
1. acyl coenzyme A ligase (R_rxn05736), EC 6.2.1.3
   ATP + CoA + Tetradecanoate (n-C14:0) => H+ + Diphosphate + AMP + Tetradecanoyl-CoA (n-C14:0CoA)  (cytosol)
   Genes: Flavobacterium_sp._S21_bc17__testmultiplegenomes.RAST.CDS.1009 or Flavobacterium_sp._S21_bc17__testmultiplegenomes.RAST.CDS.793
2. acyl coenzyme A ligase (R_rxn09449), EC 6.2.1.3
   ATP + CoA + Octadecanoate (n-C18:0) => H+ + Diphosphate + AMP + Stearoyl-CoA (n-C18:0CoA)  (cytosol)
   Genes: Flavobacterium_sp._S21_bc17__testmultiplegenomes.RAST.CDS.793 or Flavobacterium_sp._S21_bc17__testmultiplegenomes.RAST.CDS.1009

vancomycin resistance I
1. D Ala D Ala dipeptidase (R_rxn07466), EC 3.4.13.22, 3.4.17.14
   H2O + D-Alanyl-D-alanine <=> 2 D-Alanine  (cytosol)
   Genes: Flavobacterium_sp._S21_bc17__testmultiplegenomes.RAST.CDS.1179

Geraniol degradation
1. 3 hydroxy 3 4 methylpent 3 en 1 ylglutaryl CoA acetate lyase 7 methyl 3 oxooct 6 enoyl CoA forming (R_rxn07879), EC 4.1.3.26, 4.1.3.4
   3hgcoa <=> Acetate + 7moonlcoa  (cytosol)
   Genes: Flavobacterium_sp._S21_bc17__testmultiplegenomes.RAST.CDS.950

9-decynoate biosynthesis
1. acyl acyl carrier protein synthetase n C10 0 (R_rxn08021), EC 6.2.1.20
   ATP + ACP + Decanoate (n-C10:0) => H+ + Diphosphate + AMP + Decanoyl-ACP (n-C10:0ACP)  (cytosol)
   Genes: Flavobacterium_sp._S21_bc17__testmultiplegenomes.RAST.CDS.3528 or Flavobacterium_sp._S21_bc17__testmultiplegenomes.RAST.CDS.1850

enterobacterial common antigen biosynthesis
1. UDP N acetyl D glucosamine undecaprenyl phosphate N acetyl D glucosamine phosphotransferase (R_rxn08040), EC 2.7.8.33
   UDP-N-acetyl-D-glucosamine + Undecaprenyl phosphate <=> UMP + Undecaprenyl diphospho N-acetyl-glucosamine  (cytosol)
   Genes: Flavobacterium_sp._S21_bc17__testmultiplegenomes.RAST.CDS.467

muropeptide degradation
1. RXN0 5228c (R_rxn08100), EC 5.1.1.-, 5.1.1.20
   L-alanine-D-glutamate <=> L-alanine-L-glutamate  (cytosol)
   Genes: Flavobacterium_sp._S21_bc17__testmultiplegenomes.RAST.CDS.912

ATP biosynthesis
1. F1 ATPase (R_rxn08173), EC 3.6.3.14, 7.1.2.2
   ADP [cytosol] + Phosphate [cytosol] + 4 H+ [extracellular space] <=> ATP [cytosol] + H2O [cytosol] + 3 H+ [cytosol]
   Genes: Flavobacterium_sp._S21_bc17__testmultiplegenomes.RAST.CDS.3666 or Flavobacterium_sp._S21_bc17__testmultiplegenomes.RAST.CDS.3667 or (Flavobacterium_sp._S21_bc17__testmultiplegenomes.RAST.CDS.3665 and Flavobacterium_sp._S21_bc17__testmultiplegenomes.RAST.CDS.3921 and Flavobacterium_sp._S21_bc17__testmultiplegenomes.RAST.CDS.3670 and Flavobacterium_sp._S21_bc17__testmultiplegenomes.RAST.CDS.3663 and Flavobacterium_sp._S21_bc17__testmultiplegenomes.RAST.CDS.3664 and Flavobacterium_sp._S21_bc17__testmultiplegenomes.RAST.CDS.3922) or Flavobacterium_sp._S21_bc17__testmultiplegenomes.RAST.CDS.3668

superpathway of histidine, purine, and pyrimidine biosynthesis
1. S dihydroorotate quinone oxidoreductase (R_rxn08335), EC 1.3.3.1, 1.3.5.2
   dhor_S + Ubiquinone-8 => Orotate + Ubiquinol-8  (cytosol)
   Genes: Flavobacterium_sp._S21_bc17__testmultiplegenomes.RAST.CDS.947

Lipid A-core biosynthesis (E. coli K-12)
1. RXN0 5118c (R_rxn08710), EC 2.4.-.-
   3 H+ + ADP-L-glycero-D-manno-heptose + KDO(2)-lipid (A) => ADP + Heptosyl-kdo2-lipidA  (cytosol)
   Genes: unknown gene
2. RXN0 5061c (R_rxn08711), EC 2.-.-.-
   ADP-L-glycero-D-manno-heptose + Heptosyl-kdo2-lipidA => ADP + Heptosyl-heptosyl-kdo2-lipidA  (cytosol)
   Genes: unknown gene

superpathway of methylglyoxal degradation
1. DLACTDEHYDROGFAD RXNcmetaexpCPD 9956 (R_rxn08783), EC 1.1.-.-, 1.1.2.4, 1.1.5.-
   D-Lactate + Ubiquinone-8 => Pyruvate + Ubiquinol-8  (cytosol)
   Genes: Flavobacterium_sp._S21_bc17__testmultiplegenomes.RAST.CDS.631

TCA cycle VII (acetate-producers)
1. FAD dependent malate dehydrogenase (R_rxn08900), EC 1.1.5.4, 1.1.99.16
   L-Malate + Ubiquinone-8 => Oxaloacetate + Ubiquinol-8  (cytosol)
   Genes: Flavobacterium_sp._S21_bc17__testmultiplegenomes.RAST.CDS.2591

aerobic respiration I (cytochrome c)
1. dihydronicotinamide adenine dinucleotide coenzyme Q reductase (R_rxn08975), EC 1.6.5.2, 1.6.5.3, 1.6.5.9
   H+ + NADH + Ubiquinone-8 => NAD+ + Ubiquinol-8  (cytosol)
   Genes: (Flavobacterium_sp._S21_bc17__testmultiplegenomes.RAST.CDS.1741 or Flavobacterium_sp._S21_bc17__testmultiplegenomes.RAST.CDS.2743) or Flavobacterium_sp._S21_bc17__testmultiplegenomes.RAST.CDS.567 or Flavobacterium_sp._S21_bc17__testmultiplegenomes.RAST.CDS.2413
2. fumarate reductase complex ie FRD involved in anaerobic respiration repressed in aerobic respiration (R_rxn09272), EC 1.3.5.1, 1.3.99.1
   Succinate + Ubiquinone-8 => Fumarate + Ubiquinol-8  (cytosol)
   Genes: Flavobacterium_sp._S21_bc17__testmultiplegenomes.RAST.CDS.3491 or Flavobacterium_sp._S21_bc17__testmultiplegenomes.RAST.CDS.3488 or Flavobacterium_sp._S21_bc17__testmultiplegenomes.RAST.CDS.3490

pyruvate to cytochrome bo oxidase electron transfer
1. pyruvic cytochrome b1 dehydrogenase (R_rxn09167), EC 1.2.2.2, 1.2.5.1
   H2O + Pyruvate + Ubiquinone-8 => CO2 + Acetate + Ubiquinol-8  (cytosol)
   Genes: Flavobacterium_sp._S21_bc17__testmultiplegenomes.RAST.CDS.1305

thiamine diphosphate biosynthesis I (E. coli)
1. thiamin phosphate synthase (R_rxn23043), EC 2.5.1.3
   2 H+ + 2-Methyl-4-amino-5-hydroxymethylpyrimidine diphosphate + 2-[(2R,5Z)-2-Carboxy-4-methylthiazol-5(2H)-ylidene]ethyl phosphate => Diphosphate + CO2 + Thiamin monophosphate  (cytosol)
   Genes: Flavobacterium_sp._S21_bc17__testmultiplegenomes.RAST.CDS.3318

lipoate biosynthesis and incorporation III (Bacillus)
1. octanoyl GcvH transferase (R_rxn23336), EC 2.3.1.181
   Octanoyl-ACP (n-C8:0ACP) + Gcv-H <=> H+ + ACP + N(6)-octanoyl-L-lysine residue  (cytosol)
   Genes: Flavobacterium_sp._S21_bc17__testmultiplegenomes.RAST.CDS.617

L-lysine degradation VII
1. RXN 8243c (R_rxn24718)
   Hydrogen peroxide + 6-Amino-2-oxohexanoate => H2O + CO2 + 5-Aminopentanoate  (cytosol)
   Genes: unknown gene

thiazole biosynthesis II (aerobic bacteria)
1. ATP ThiS adenylyltransferase (R_rxn25839), EC 2.7.7.73, 2.7.7.M15
   Diphosphate + Adenylated-ThiS-Proteins => ATP + C-terminal Gly-Gly residue  (cytosol)
   Genes: Flavobacterium_sp._S21_bc17__testmultiplegenomes.RAST.CDS.3321
2. thiazole synthase (R_rxn27289), EC 2.8.1.10
   2 H2O + H+ + 2-[(2R,5Z)-2-Carboxy-4-methylthiazol-5(2H)-ylidene]ethyl phosphate + C-terminal Gly-Gly residue => 1-deoxy-D-xylulose 5-phosphate + imogly + C-terminal Gly-NH-CH(2)-C(O)SH residue  (cytosol)
   Genes: Flavobacterium_sp._S21_bc17__testmultiplegenomes.RAST.CDS.3319

guanylyl molybdenum cofactor biosynthesis
1. MobA (R_rxn26021), EC 2.7.7.77
   GTP + Mo-molybdopterin <=> Diphosphate + MGD  (cytosol)
   Genes: Flavobacterium_sp._S21_bc17__testmultiplegenomes.RAST.CDS.1232

biotin biosynthesis II
1. L lysine 8 amino 7 oxononanoate aminotransferase (R_rxn40439), EC 2.6.1.105
   L-Lysine + 8-Amino-7-oxononanoate <=> L 2 Aminoadipate 6 semialdehyde + 7,8-Diaminononanoate  (cytosol)
   Genes: Flavobacterium_sp._S21_bc17__testmultiplegenomes.RAST.CDS.3928

bis(guanylyl molybdenum cofactor) biosynthesis
1. R_rxn41683
   H+ + M02488 + Mo-molybdopterin <=> H2O + bis(molybdenum cofactor)  (cytosol)
   Genes: Flavobacterium_sp._S21_bc17__testmultiplegenomes.RAST.CDS.1232
2. R_rxn44539, EC 2.7.7.77
   2 GTP + bis(molybdenum cofactor) <=> 2 Diphosphate + bis(guanylyl molybdopterin) cofactor  (cytosol)
   Genes: Flavobacterium_sp._S21_bc17__testmultiplegenomes.RAST.CDS.1232

thiazole biosynthesis I (facultative anaerobic bacteria)
1. R_rxn42709, EC 4.1.99.19
   NADPH + S-Adenosyl-L-methionine + L-Tyrosine <=> NADP+ + L-Methionine + 5'-Deoxyadenosine + imogly + P-Cresol  (cytosol)
   Genes: Flavobacterium_sp._S21_bc17__testmultiplegenomes.RAST.CDS.3320

methanogenesis from H2 and CO2
1. R_rxn46184, EC 1.2.7.12
   H2O + 2 Oxidized ferredoxin + Formyl-methanofurans <=> H+ + CO2 + 2 Reduced ferredoxin + Methanofurans  (cytosol)
   Genes: Flavobacterium_sp._S21_bc17__testmultiplegenomes.RAST.CDS.3399